# Phospholipid Biosynthesis CL(12:0/16:0/12:0/16:0) (SMP0562249)

Organism: Bacteroides stercoris ATCC 43183
Category: Metabolite Pathway / Metabolic
Propagated by homology from SMP0001786

## Summary
Phospholipids are membrane components in E. coli. The major phospholipids of E. coli are phosphatidylethanolamine, phosphatidylglycerol, and cardiolipin. All phospholipids contain sn-glycerol-3-phosphate esterified with fatty acids at the sn-1 and sn-2 positions. The reaction starts from a glycerone phosphate (dihydroxyacetone phosphate) produced in glycolysis. The glycerone phosphate is transformed into an sn-glycerol 3-phosphate (glycerol 3 phosphate) by NADPH-driven glycerol-3-phosphate dehydrogenase. sn-Glycerol 3-phosphate is transformed to a 1-acyl-sn-glycerol 3-phosphate (lysophosphatidic acid). This can be achieved by an sn-glycerol-3-phosphate acyltransferase that interacts either with a long-chain acyl-CoA or with an acyl-[acp]. The 1-acyl-sn-glycerol 3-phosphate is transformed into a 1,2-diacyl-sn-glycerol 3-phosphate (phosphatidic acid) through a 1-acylglycerol-3-phosphate O-acyltransferase. This compound is then converted into a CPD-diacylglycerol through a CTP phosphatidate cytididyltransferase. CPD-diacylglycerol can be transformed either into an L-1-phosphatidylserine or an L-1-phosphatidylglycerol-phosphate through a phosphatidylserine synthase or a phosphatidylglycerophosphate synthase, respectively. The L-1-phosphatidylserine transforms into L-1-phosphatidylethanolamine through a phosphatidylserine decarboxylase. On the other hand, L-1-phosphatidylglycerol-phosphate gets transformed into an L-1-phosphatidyl-glycerol through a phosphatidylglycerophosphatase. These 2 products combine to produce a cardiolipin and an ethanolamine. The L-1 phosphatidyl-glycerol can also interact with cardiolipin synthase resulting in a glycerol and a cardiolipin.